One subsystem of 82135.84 (emmamglass/bacterialvaginosis_interactions), a genome-scale metabolic model of Fannyhessea vaginae: 19 reactions and 20 genes.
The model file names no subsystems; reactions are grouped by the subsystem or pathway that their identifiers have in BiGG, VMH, KEGG or MetaCyc, so a group may be only a fragment of its pathway.
The model names genes by KEGG entries, such as mdv:C5Q96_00430. These are probably homologs, not this organism's own genes.

1. L-arogenate:2-oxoglutarate aminotransferase, EC 2.6.1.57, 2.6.1.78
   Oxaloacetate + Pretyrosine <-> L-Aspartate + Prephenate  (cytosol)
   Genes: mdv:C5Q96_00430

2. Prephenate Dehydratase, EC 4.2.1.51, 4.2.1.91
   H+ + Prephenate -> H2O + CO2 + Phenylpyruvate  (cytosol)
   Genes: ols:Olsu_0846 or rtg:NCTC13098_01601

3. Prephenate Dehydrogenase, EC 1.3.1.12
   NAD + Prephenate -> NADH + CO2 + p-hydroxyphenylpyruvate  (cytosol)
   Genes: ols:Olsu_0850

4. L-Arogenate hydro-lyase (decarboxylating), EC 4.2.1.51, 4.2.1.91
   H+ + Pretyrosine -> H2O + CO2 + L-Phenylalanine  (cytosol)
   Genes: ols:Olsu_0846 or rtg:NCTC13098_01601

5. Shikimate 5-Dehydrogenase, EC 1.1.1.25, 1.1.1.282
   Shikimate + NADP <-> NADPH + H+ + 3-Dehydroshikimate  (cytosol)
   Genes: ols:Olsu_0845

6. 3-DEHYDROQUINATE-DEHYDRATASE-RXN, EC 4.2.1.10
   5-Dehydroquinate <-> 3-Dehydroshikimate + H2O  (cytosol)
   Genes: ols:Olsu_0844

7. Dahpsyn-Rxn.N, EC 2.5.1.54, 4.1.2.15
   H2O + Phosphoenolpyruvate + D-Erythrose4-phosphate -> DAHP + Phosphate  (cytosol)
   Genes: pcat:Pcatena_06530

8. 3-Dehydroquinate-Synthase-Rxn.D, EC 4.2.3.4
   DAHP -> Phosphate + 5-Dehydroquinate  (cytosol)
   Genes: ols:Olsu_0849 or caer:CSV91_02510

9. ATP:shikimate 3-phosphotransferase, EC 2.7.1.71
   Shikimate + ATP <-> 3-phosphoshikimate + ADP + H+  (cytosol)

10. 3-Phosphoshikimate 1-Carboxyvinyltransferase, EC 2.5.1.19
   3-phosphoshikimate + Phosphoenolpyruvate -> Phosphate + 5-O--1-Carboxyvinyl-3-phosphoshikimate  (cytosol)
   Genes: pcat:Pcatena_08690

11. Chorismate Synthase, EC 4.2.3.5
   5-O--1-Carboxyvinyl-3-phosphoshikimate -> Phosphate + Chorismate  (cytosol)
   Genes: ols:Olsu_0847

12. ANS, EC 4.1.3.27
   Chorismate + L-Glutamine -> Anthranilate + Pyruvate + L-Glutamate + H+  (cytosol)
   Genes: coo:CCU_19220 or ert:EUR_08000 or bxe:Bxe_A0954

13. ANPRT, EC 2.4.2.18
   Anthranilate + PRPP -> N-5-phosphoribosyl-anthranilate + PPi + H+  (cytosol)
   Genes: daa:AKL17_1428 or ert:EUR_08020

14. Pra Isomerase, EC 5.3.1.24
   N-5-phosphoribosyl-anthranilate <-> 1-(2-carboxyphenylamino)-1-deoxyribulose 5-phosphate  (cytosol)
   Genes: rgn:RGna_10070

15. 1-(2-Carboxyphenylamino)-1-deoxy-D-ribulose-5-phosphate, EC 4.1.1.48
   1-(2-carboxyphenylamino)-1-deoxyribulose 5-phosphate + H+ -> Indoleglycerol phosphate + H2O + CO2  (cytosol)
   Genes: rgn:RGna_10075

16. (1S,2R)-1-C-(Indol-3-Yl)Glycerol 3-Phosphate D-Glyceraldehyde-3-Phosphate-Lyase, EC 4.1.2.8, 4.2.1.20
   Indoleglycerol phosphate <-> indol + Glyceraldehyde3-phosphate  (cytosol)
   Genes: pxv:FXF36_14050 or sri:SELR_10010

17. L-Serine hydro-lyase (adding indoleglycerol-phosphate), EC 4.2.1.122, 4.2.1.20
   L-Serine + indol -> L-Tryptophan + H2O  (cytosol)
   Genes: pxv:FXF36_14050 or sri:SELR_10010

18. Chorismate Pyruvate-Lyase (Amino-Accepting; Anthranilate-Forming), EC 4.1.3.27
   NH3 + Chorismate -> H2O + Pyruvate + H+ + Anthranilate  (cytosol)
   Genes: coo:CCU_19220 or ert:EUR_08000 or bxe:Bxe_A0954

19. Chorismate Mutase, EC 5.4.99.5
   Chorismate -> Prephenate  (cytosol)
   Genes: ols:Olsu_0846

Subsystem: Phenylalanine, tyrosine and tryptophan biosynthesis